Pentose Phosphate Pathway in an organism or community that the file does not name
Subsystem of 167 (SBRG/bigg_models), a genome-scale metabolic model of an organism or community that the file does not name. It holds 12 reactions and 13 genes.

- D-Glucose 6-phosphate + Nicotinamide adenine dinucleotide phosphate <=> Nicotinamide adenine dinucleotide phosphate - reduced + 6-phospho-D-glucono-1,5-lactone + H+ in the cytosol. Glucose 6-phosphate dehydrogenase (EC 1.1.1.363, 1.1.1.49), encoded by UMNK88_2323.
- 6-phospho-D-glucono-1,5-lactone + H2O => H+ + 6-Phospho-D-gluconate in the cytosol. 6-phosphogluconolactonase (EC 3.1.1.31), encoded by UMNK88_806.
- 6-Phospho-D-gluconate => H2O + 2-Dehydro-3-deoxy-D-gluconate 6-phosphate in the cytosol. 6-phosphogluconate dehydratase (EC 4.2.1.12), encoded by UMNK88_2322.
- 2-Dehydro-3-deoxy-D-gluconate 6-phosphate => Pyruvate + Glyceraldehyde 3-phosphate in the cytosol. 2-dehydro-3-deoxy-phosphogluconate aldolase (EC 4.1.2.14, 4.1.2.55), encoded by UMNK88_2321.
- Glyceraldehyde 3-phosphate + Sedoheptulose 7-phosphate <=> D-Fructose 6-phosphate + D-Erythrose 4-phosphate in the cytosol. Transaldolase (EC 2.2.1.2), encoded by UMNK88_3058 or UMNK88_7.
- Sedoheptulose 1,7-bisphosphate <=> D-Erythrose 4-phosphate + Dihydroxyacetone phosphate in the cytosol. Sedoheptulose 1,7-bisphosphate D-glyceraldehyde-3-phosphate-lyase (EC 4.1.2, 4.1.2.13), encoded by UMNK88_3621.
- D-Erythrose 4-phosphate + D-Xylulose 5-phosphate <=> Glyceraldehyde 3-phosphate + D-Fructose 6-phosphate in the cytosol. Transketolase (EC 2.2.1.1), encoded by UMNK88_3059 or UMNK88_3059.
- D-Xylulose 5-phosphate + alpha-D-Ribose 5-phosphate <=> Glyceraldehyde 3-phosphate + Sedoheptulose 7-phosphate in the cytosol. Transketolase (EC 2.2.1.1), encoded by UMNK88_3059 or UMNK88_3059.
- Sedoheptulose 7-phosphate + ATP => ADP + Sedoheptulose 1,7-bisphosphate + H+ in the cytosol. Phosphofructokinase (s7p) (EC 2.7.1, 2.7.1.11), encoded by UMNK88_4753.
- 6-Phospho-D-gluconate + Nicotinamide adenine dinucleotide phosphate => Nicotinamide adenine dinucleotide phosphate - reduced + CO2 + D-Ribulose 5-phosphate in the cytosol. Phosphogluconate dehydrogenase (EC 1.1.1.351, 1.1.1.44), encoded by UMNK88_2577.
- D-Ribulose 5-phosphate <=> D-Xylulose 5-phosphate in the cytosol. Ribulose 5-phosphate 3-epimerase (EC 5.1.3.1), encoded by UMNK88_4152.
- alpha-D-Ribose 5-phosphate <=> D-Ribulose 5-phosphate in the cytosol. Ribose-5-phosphate isomerase (EC 5.3.1.6), encoded by UMNK88_3609 or UMNK88_4955.